Amino sugar and nucleotide sugar metabolism in Shewanella baltica
Subsystem of Shewanella_baltica_S14_bc11_testmultiplegenomes (TheMEMOLab/SalmonMicrobialGenomeAtlas_SMGA), a genome-scale metabolic model of Shewanella baltica. It holds 10 reactions and 13 genes.
The model file names no subsystems; reactions are grouped by the subsystem or pathway that their identifiers have in BiGG, VMH, KEGG or MetaCyc, so a group may be only a fragment of its pathway.

- H2O + N,N'-diacetylchitobiose -> 2 N-Acetyl-D-glucosamine in the cytosol. chitobiose N acetylglucosaminohydrolase (EC 3.2.1.52), encoded by Shewanella_baltica_S14_bc11__testmultiplegenomes.RAST.CDS.3414 or Shewanella_baltica_S14_bc11__testmultiplegenomes.RAST.CDS.3119 or Shewanella_baltica_S14_bc11__testmultiplegenomes.RAST.CDS.2454.
- H2O + Phosphoenolpyruvate + N-Acetyl-D-mannosamine -> Phosphate + N-Acetylneuraminate in the cytosol. phosphoenolpyruvate N acetyl D mannosamine C 1 carboxyvinyltransferase phosphate hydrolysing 2 carboxy 2 oxoethyl forming (EC 2.5.1.56, 4.1.3.19), encoded by Shewanella_baltica_S14_bc11__testmultiplegenomes.RAST.CDS.1382.
- H2O + N-Acetyl-D-glucosamine 6-phosphate <-> Acetate + D-Glucosamine 6-phosphate in the cytosol. N Acetyl D glucosamine 6 phosphate amidohydrolase (EC 3.5.1.25), encoded by Shewanella_baltica_S14_bc11__testmultiplegenomes.RAST.CDS.3411.
- H2O + D-Glucosamine 6-phosphate -> Ammonium + D-Fructose 6-phosphate in the cytosol. D glucosamine 6 phosphate aminohydrolase ketol isomerizing (EC 3.5.99.6), encoded by Shewanella_baltica_S14_bc11__testmultiplegenomes.RAST.CDS.3412.
- D-Glucosamine 1-phosphate <-> D-Glucosamine 6-phosphate in the cytosol. D Glucosamine 1 phosphate 1 6 phosphomutase (EC 5.4.2.10), encoded by Shewanella_baltica_S14_bc11__testmultiplegenomes.RAST.CDS.1090 or Shewanella_baltica_S14_bc11__testmultiplegenomes.RAST.CDS.1472.
- Nicotinamide adenine dinucleotide phosphate + UDP-N-acetylmuramate <-> H+ + Nicotinamide adenine dinucleotide phosphate - reduced + UDP-N-acetyl-3-O-(1-carboxyvinyl)-D-glucosamine in the cytosol. UDP N acetylmuramate NADP plus oxidoreductase (EC 1.1.1.158, 1.3.1.98), encoded by Shewanella_baltica_S14_bc11__testmultiplegenomes.RAST.CDS.194.
- Acetyl-CoA + D-Glucosamine 1-phosphate -> H+ + Coenzyme A + N-Acetyl-D-glucosamine 1-phosphate in the cytosol. Acetyl CoA D glucosamine 1 phosphate N acetyltransferase (EC 2.3.1.157), encoded by Shewanella_baltica_S14_bc11__testmultiplegenomes.RAST.CDS.4615 and Shewanella_baltica_S14_bc11__testmultiplegenomes.RAST.CDS.4615.
- UTP + N-Acetyl-D-glucosamine 1-phosphate -> Diphosphate + UDP-N-acetyl-D-glucosamine in the cytosol. UTP N acetyl alpha D glucosamine 1 phosphate uridylyltransferase (EC 2.7.7.23), encoded by Shewanella_baltica_S14_bc11__testmultiplegenomes.RAST.CDS.4615 and Shewanella_baltica_S14_bc11__testmultiplegenomes.RAST.CDS.4615.
- H2O + 2 Nicotinamide adenine dinucleotide + UDP-N-acetyl-D-glucosamine <-> 3 H+ + 2 Nicotinamide adenine dinucleotide - reduced + udpagaurnt in the cytosol. UDP N acetyl D glucosamine NAD plus 6 oxidoreductase (EC 1.1.1.136), encoded by Shewanella_baltica_S14_bc11__testmultiplegenomes.RAST.CDS.1458 or Shewanella_baltica_S14_bc11__testmultiplegenomes.RAST.CDS.1457.
- Phosphoenolpyruvate + UDP-N-acetyl-D-glucosamine -> Phosphate + UDP-N-acetyl-3-O-(1-carboxyvinyl)-D-glucosamine in the cytosol. Phosphoenolpyruvate UDP N acetyl D glucosamine 1 carboxyvinyl transferase (EC 2.5.1.7), encoded by Shewanella_baltica_S14_bc11__testmultiplegenomes.RAST.CDS.3905.

Genes: Shewanella_baltica_S14_bc11__testmultiplegenomes.RAST.CDS.3414, Shewanella_baltica_S14_bc11__testmultiplegenomes.RAST.CDS.3119, Shewanella_baltica_S14_bc11__testmultiplegenomes.RAST.CDS.2454, Shewanella_baltica_S14_bc11__testmultiplegenomes.RAST.CDS.4615, Shewanella_baltica_S14_bc11__testmultiplegenomes.RAST.CDS.1458, Shewanella_baltica_S14_bc11__testmultiplegenomes.RAST.CDS.1457, Shewanella_baltica_S14_bc11__testmultiplegenomes.RAST.CDS.3905, Shewanella_baltica_S14_bc11__testmultiplegenomes.RAST.CDS.3412, Shewanella_baltica_S14_bc11__testmultiplegenomes.RAST.CDS.1382, Shewanella_baltica_S14_bc11__testmultiplegenomes.RAST.CDS.3411, Shewanella_baltica_S14_bc11__testmultiplegenomes.RAST.CDS.1090, Shewanella_baltica_S14_bc11__testmultiplegenomes.RAST.CDS.1472, Shewanella_baltica_S14_bc11__testmultiplegenomes.RAST.CDS.194